One subsystem of AGORA2 Streptococcus pneumoniae EU NP05, a genome-scale metabolic model of Streptococcus pneumoniae EU NP05, version 2.01: 9 reactions and 8 genes.

- apoprotein + CoA => acyl carrier protein + H+ + adenosine 3,5-bismonophosphate(4-) in the cytosol. acyl-carrier protein synthase (EC 2.7.8.7), encoded by CN25_RS11095. MetaNetX MNXR81542.
- 2-Dehydropantoate + H+ + NADPH <=> NADP+ + (R)-Pantoate in the cytosol. 2 dehydropantoate 2 reductase (EC 1.1.1.169), encoded by CN25_RS05535. MetaNetX MNXR1788.
- ATP + (R)-Pantothenate => D-4-Phosphopantothenate + ADP + H+ in the cytosol. Pantothenate Kinase (EC 2.7.1.33), encoded by 760881.3.785_7.peg. Rhea 16376; KEGG R03018; MetaNetX MNXR103050.
- D-4-Phosphopantothenate + ATP + L-cysteine => N-((R)-4-Phosphopantothenoyl)-L-cysteine + AMP + H+ + Diphosphate in the cytosol. Phosphopantothenate-Cysteine Ligase (EC 6.3.2.-, 6.3.2.5), encoded by CN25_RS08970. Rhea 25159; KEGG R04230; MetaNetX MNXR103120.
- N-((R)-4-Phosphopantothenoyl)-L-cysteine + H+ => CO2 + Pantetheine 4-phosphate in the cytosol. Phosphopantothenoylcysteine Decarboxylase (EC 4.1.1.36), encoded by 760881.3.1162.peg. Rhea 16796; KEGG R03269; MetaNetX MNXR103098.
- ATP + H+ + Pantetheine 4-phosphate => Dephospho-CoA + Diphosphate in the cytosol. Phosphopantetheine Adenylyltransferase (Ec 2.7.7.3), encoded by 760881.3.1903_15.peg. MetaNetX MNXR4514.
- ATP + Dephospho-CoA => ADP + CoA + H+ in the cytosol. Dephospho Coenzyme A Kinase (EC 2.7.1.24), encoded by 760881.3.921_12.peg. Rhea 18248; KEGG R00130; MetaNetX MNXR97762.
- ATP + pantetheine <=> ADP + H+ + Pantetheine 4-phosphate in the cytosol. ATP:Pantothenate 4-Phosphotransferase (EC 2.7.1.33), encoded by 760881.3.785_7.peg. MetaNetX MNXR5843.
- D-4-Phosphopantothenate + CTP + L-cysteine => N-((R)-4-Phosphopantothenoyl)-L-cysteine + CMP + H+ + Diphosphate in the cytosol. (R)-4-Phosphopantothenate:L-Cysteine Ligase Ec:6.3.2.5, encoded by 760881.3.1161.peg. MetaNetX MNXR4400.

Subsystem: CoA synthesis